Peptidoglycan biosynthesis in Alcaligenes faecalis
Subsystem of KBase model GCF_000967305.2, a genome-scale metabolic model of Alcaligenes faecalis. It holds 7 reactions and 4 genes.
The model file names no subsystems; reactions are grouped by the subsystem or pathway that their identifiers have in BiGG, VMH, KEGG or MetaCyc, so a group may be only a fragment of its pathway.

1. Undecaprenyl-diphosphate phosphohydrolase (rxn03901_c0), EC 3.6.1.27
   H2O + Bactoprenyl diphosphate → Phosphate + 2 H+ + Undecaprenylphosphate  (cytosol)
   Genes: UZ73_RS05800

2. UDPMurAc(oyl-L-Ala-D-gamma-Glu-L-Lys-D-Ala-D-Ala):undecaprenyl-phosphate phospho-N-acetylmuramoyl-pentapeptide-transferase (rxn03903_c0), EC 2.7.8.13
   Undecaprenylphosphate + UDPMurAc(oyl-L-Ala-D-gamma-Glu-L-Lys-D-Ala-D-Ala) ⇌ UMP + MurAc(oyl-L-Ala-D-gamma-Glu-L-Lys-D-Ala-D-Ala)-diphospho- undecaprenol  (cytosol)
   Genes: mraY

3. UDP-N-acetylmuramoyl-L-alanyl-gamma-D-glutamyl-meso-2,6-diaminopimeloyl-D-alanyl-D-alanine:undecaprenyl-phosphate phospho-N-acetylmuramoyl-pentapeptide-transferase (rxn03904_c0), EC 2.7.8.13
   Undecaprenylphosphate + UDP-N-acetylmuramoyl-L-alanyl-D-glutamyl-6-carboxy-L-lysyl-D-alanyl- D-alanine ⇌ UMP + Undecaprenyl-diphospho-N-acetylmuramoyl-L-alanyl-D-glutamyl-meso-2-6-diaminopimeloyl-D-alanyl-D-alanine  (cytosol)
   Genes: mraY

4. UDP-N-acetyl-D-glucosamine:undecaprenyl-diphospho-N-acetylmuramoyl-L-alanyl-gamma-D-glutamyl-meso-2,6-diaminopimeloyl-D-alanyl-D-alanine 4-beta-N-acetylglucosaminlytransferase (rxn03408_c0), EC 2.4.1.227
   UDP-N-acetylglucosamine + Undecaprenyl-diphospho-N-acetylmuramoyl-L-alanyl-D-glutamyl-meso-2-6-diaminopimeloyl-D-alanyl-D-alanine ⇌ UDP + Undecaprenyl-diphospho-N-acetylmuramoyl--N-acetylglucosamine-L-ala-D-glu-meso-2-6-diaminopimeloyl-D-ala-D-ala  (cytosol)
   Genes: murG

5. Undecaprenyl-diphospho-N-acetylmuramoyl-(N-acetylglucosamine)- (rxn03409_c0), EC 6.3.1.2
   ATP + NH3 + Undecaprenyl-diphospho-N-acetylmuramoyl--N-acetylglucosamine-L-ala-D-glu-meso-2-6-diaminopimeloyl-D-ala-D-ala → ADP + Phosphate + H+ + Undecaprenyl-diphospho-N-acetylmuramoyl-(N-acetylglucosamine)-L-alanyl-D-glutaminyl-meso-2,6-diaminopimeloyl-D-alanyl-D-alanine  (cytosol)
   Genes: glnA

6. UDP-N-acetyl-D-glucosamine:N-acetyl-alpha-D-muramyl(oyl-L-Ala-gamma-D-Glu-L-Lys-D-Ala-D-Ala)-diphosphoundecaprenol 4-beta-N-acetylglucosaminlytransferase (rxn03933_c0), EC 2.4.1.227
   UDP-N-acetylglucosamine + MurAc(oyl-L-Ala-D-gamma-Glu-L-Lys-D-Ala-D-Ala)-diphospho- undecaprenol ⇌ UDP + Undecaprenyl-diphospho-N-acetylmuramoyl-(N-acetylglucosamine)-L-alanyl-gamma-D-glutamyl-L-lysyl-D-alanyl-D-alanine  (cytosol)
   Genes: murG

7. Undecaprenyl-diphospho-N-acetylmuramoyl-(N-acetylglucosamine)-L-alanyl-gamma-D-glutamyl-L-lysyl-D-alanyl-D-alanine:ammonia ligase (ADP-forming) (rxn03407_c0), EC 6.3.5.-
   ATP + NH3 + Undecaprenyl-diphospho-N-acetylmuramoyl-(N-acetylglucosamine)-L-alanyl-gamma-D-glutamyl-L-lysyl-D-alanyl-D-alanine → ADP + Phosphate + H+ + Undecaprenyl-diphospho-N-acetylmuramoyl-(N-acetylglucosamine)-L-alanyl-D-isoglutaminyl-L-lysyl-D-alanyl-D-alanine  (cytosol)
   Genes: glnA

Genes: murG, mraY, glnA, UZ73_RS05800